Pathway: Alanine, aspartate and glutamate metabolism - Pseudomonas aeruginosa MTB-1
KEGG pathway paem00250
Organism: Pseudomonas aeruginosa MTB-1 (Prokaryotes > Bacteria > other Gammaproteobacteria > Pseudomonas)
The steps and any description are KEGG's general ones. This genome's genes are matched to them by orthology.
Class: Metabolism > Amino acid metabolism

Reactions
  4-Aminobutanoate <=> Succinate semialdehyde. 4-Aminobutanoate + 2-Oxoglutarate <=> Succinate semialdehyde + L-Glutamate (R01648, EC 2.6.1.19). Catalysed by 5-aminovalerate/4-aminobutyrate aminotransferase: U769_01365.
  Succinate semialdehyde => Succinate. Succinate semialdehyde + NAD+ + H2O <=> Succinate + NADH + H+ (R00713, EC 1.2.1.16). Catalysed by succinate-semialdehyde dehydrogenase / glutarate-semialdehyde dehydrogenase: gabD (U769_01360).
  Succinate semialdehyde => Succinate. Succinate semialdehyde + NADP+ + H2O <=> Succinate + NADPH + H+ (R00714, EC 1.2.1.16, 1.2.1.79). Catalysed by succinate-semialdehyde dehydrogenase / glutarate-semialdehyde dehydrogenase: gabD.
  L-Glutamate <=> Ammonia + 2-Oxoglutarate. L-Glutamate + NAD+ + H2O <=> 2-Oxoglutarate + Ammonia + NADH + H+ (R00243, EC 1.4.1.2). Catalysed by glutamate dehydrogenase: U769_09585.
  L-Glutamate <=> Ammonia + 2-Oxoglutarate. L-Glutamate + NADP+ + H2O <=> 2-Oxoglutarate + Ammonia + NADPH + H+ (R00248, EC 1.4.1.13, 1.4.1.4). Catalysed by glutamate dehydrogenase (NADP+): U769_25130; glutamate synthase (NADPH) large chain: gltB (U769_27555); glutamate synthase (NADPH) small chain: U769_27550.
  L-Glutamine + 2-Oxoglutarate => L-Glutamate. 2 L-Glutamate + NADP+ <=> L-Glutamine + 2-Oxoglutarate + NADPH + H+ (R00114, EC 1.4.1.13). Catalysed by glutamate synthase (NADPH) large chain: gltB; glutamate synthase (NADPH) small chain: U769_27550.
  L-Glutamate => L-Glutamine. ATP + L-Glutamate + Ammonia <=> ADP + Orthophosphate + L-Glutamine (R00253, EC 6.3.1.2). Catalysed by glutamine synthetase: U769_01515, U769_01525, U769_08065, U769_15080, U769_17925, glnA (U769_27955), U769_30235, U769_30305.
  L-Glutamine => Ammonia + L-Glutamate. L-Glutamine + H2O <=> L-Glutamate + Ammonia (R00256, EC 3.5.1.2, 3.5.1.38, 6.3.5.5). Catalysed by glutaminase: U769_17555; carbamoyl-phosphate synthase large subunit: carB (U769_26120); carbamoyl-phosphate synthase small subunit: U769_26130; glutamin-(asparagin-)ase: U769_19065.
  L-Glutamine => Carbamoyl phosphate. 2 ATP + L-Glutamine + HCO3- + H2O <=> 2 ADP + Orthophosphate + L-Glutamate + Carbamoyl phosphate (R00575, EC 6.3.5.5). Catalysed by carbamoyl-phosphate synthase large subunit: carB; carbamoyl-phosphate synthase small subunit: U769_26130.
  2-Oxoglutaramate => 2-Oxoglutarate. 2-Oxoglutaramate + H2O <=> 2-Oxoglutarate + Ammonia (R00269, EC 3.5.1.3). Catalysed by omega-amidase: U769_05885.
  L-Glutamine => D-Glucosamine 6-phosphate. L-Glutamine + D-Fructose 6-phosphate <=> L-Glutamate + D-Glucosamine 6-phosphate (R00768, EC 2.6.1.16). Catalysed by glutamine---fructose-6-phosphate transaminase (isomerizing): U769_06080, U769_30440.
  L-Glutamine => 5-Phosphoribosylamine. 5-Phosphoribosylamine + Diphosphate + L-Glutamate <=> L-Glutamine + 5-Phospho-alpha-D-ribose 1-diphosphate + H2O (R01072, EC 2.4.2.14). Catalysed by amidophosphoribosyltransferase: U769_09360.
  (S)-1-Pyrroline-5-carboxylate <=> L-Glutamate. (S)-1-Pyrroline-5-carboxylate + NAD+ + 2 H2O <=> L-Glutamate + NADH + H+ (R00707, EC 1.2.1.88). Catalysed by RHH-type transcriptional regulator, proline utilization regulon repressor / proline dehydrogenase / delta 1-pyrroline-5-carboxylate dehydrogenase: U769_22255.
  (S)-1-Pyrroline-5-carboxylate <=> L-Glutamate. (S)-1-Pyrroline-5-carboxylate + NADP+ + 2 H2O <=> L-Glutamate + NADPH + H+ (R00708, EC 1.2.1.88). Catalysed by RHH-type transcriptional regulator, proline utilization regulon repressor / proline dehydrogenase / delta 1-pyrroline-5-carboxylate dehydrogenase: U769_22255.
  L-Alanine <=> Pyruvate. L-Alanine + 2-Oxoglutarate <=> Pyruvate + L-Glutamate (R00258, EC 2.6.1.2). Catalysed by alanine-synthesizing transaminase: U769_10815.
  2-Oxosuccinamate => Oxaloacetate. 2-Oxosuccinamate + H2O <=> Oxaloacetate + Ammonia (R00348, EC 3.5.1.3). Catalysed by omega-amidase: U769_05885.
  L-Aspartate <=> Oxaloacetate. L-Aspartate + 2-Oxoglutarate <=> Oxaloacetate + L-Glutamate (R00355, EC 2.6.1.1). Catalysed by aspartate aminotransferase: U769_21460.
  L-Aspartate => Oxaloacetate. L-Aspartate + H2O + Oxygen <=> Oxaloacetate + Ammonia + Hydrogen peroxide (R00357, EC 1.4.3.16). Catalysed by L-aspartate oxidase: U769_22360.
  L-Asparagine => L-Aspartate. L-Asparagine + H2O <=> L-Aspartate + Ammonia (R00485, EC 3.5.1.1, 3.5.1.38). Catalysed by L-asparaginase: U769_13940; glutamin-(asparagin-)ase: U769_19065.
  L-Aspartate => Fumarate. L-Aspartate <=> Fumarate + Ammonia (R00490, EC 4.3.1.1). Catalysed by aspartate ammonia-lyase: aspA (U769_29830).
  L-Aspartate <=> L-Asparagine. ATP + L-Aspartate + L-Glutamine + H2O <=> AMP + Diphosphate + L-Asparagine + L-Glutamate (R00578, EC 6.3.5.4). Catalysed by asparagine synthase (glutamine-hydrolysing): U769_00285, U769_07495, U769_14860.
  L-Aspartate => N6-(1,2-Dicarboxyethyl)-AMP. GTP + IMP + L-Aspartate <=> GDP + Orthophosphate + N6-(1,2-Dicarboxyethyl)-AMP (R01135, EC 6.3.4.4). Catalysed by adenylosuccinate synthase: U769_27065.
  N6-(1,2-Dicarboxyethyl)-AMP => Fumarate. N6-(1,2-Dicarboxyethyl)-AMP <=> Fumarate + AMP (R01083, EC 4.3.2.2). Catalysed by adenylosuccinate lyase: U769_12025, U769_07310, U769_07315.
  L-Aspartate => N-Carbamoyl-L-aspartate. Carbamoyl phosphate + L-Aspartate <=> Orthophosphate + N-Carbamoyl-L-aspartate (R01397, EC 2.1.3.2). Catalysed by aspartate carbamoyltransferase catalytic subunit: pyrB (U769_02075).
  L-Aspartate => N-(L-Arginino)succinate. ATP + L-Citrulline + L-Aspartate <=> AMP + Diphosphate + N-(L-Arginino)succinate (R01954, EC 6.3.4.5). Catalysed by argininosuccinate synthase: U769_07270.
  N-(L-Arginino)succinate => Fumarate. N-(L-Arginino)succinate <=> Fumarate + L-Arginine (R01086, EC 4.3.2.1). Catalysed by argininosuccinate lyase: U769_28970.

Compounds on the reference map, across all species
Ammonia; Pyruvate; L-Glutamate; 2-Oxoglutarate; Oxaloacetate; L-Alanine; Succinate; L-Aspartate; L-Glutamine; Fumarate; L-Asparagine; Citrate; Carbamoyl phosphate; Succinate semialdehyde; 4-Aminobutanoate; D-Glucosamine 6-phosphate; D-Aspartate; N-Carbamoyl-L-aspartate; 2-Oxoglutaramate; N-Acetyl-L-aspartate; 2-Oxosuccinamate; 5-Phosphoribosylamine; N-(L-Arginino)succinate; N6-(1,2-Dicarboxyethyl)-AMP; (S)-1-Pyrroline-5-carboxylate; N-Acetylaspartylglutamate; beta-Citryl-L-glutamate; N-Acetylaspartylglutamylglutamate

Related pathways
  Glycolysis / Gluconeogenesis; Citrate cycle (TCA cycle); Arginine biosynthesis; Purine metabolism; Pyrimidine metabolism; Glycine, serine and threonine metabolism; Monobactam biosynthesis; Lysine biosynthesis; Arginine and proline metabolism; Histidine metabolism; beta-Alanine metabolism; Cyanoamino acid metabolism; D-Amino acid metabolism; Glutathione metabolism; Amino sugar and nucleotide sugar metabolism; Pyruvate metabolism; Glyoxylate and dicarboxylate metabolism; Butanoate metabolism; C5-Branched dibasic acid metabolism; Nicotinate and nicotinamide metabolism; Pantothenate and CoA biosynthesis; Porphyrin metabolism; Nitrogen metabolism
